One subsystem of . (ModelSEED/MicrobiomeNotebooks), a genome-scale metabolic model of Hungatella hathewayi DSM 13479: 7 reactions and 19 genes.
The model file names no subsystems; reactions are grouped by the subsystem or pathway that their identifiers have in BiGG, VMH, KEGG or MetaCyc, so a group may be only a fragment of its pathway.

- H+ + D-methylmalonyl-CoA => CO2 + Propionyl-CoA in the cytosol. (S)-methylmalonyl-CoA carboxy-lyase (propanoyl-CoA-forming) (EC 4.1.1.41, 4.1.1.94, 7.2.4.3), encoded by (AJJCMD_20570 or AJJCMD_20590) and AJJCMD_20575.
- Phosphate + Propionyl-CoA <=> CoA + Propionyl phosphate in the cytosol. propanoyl-CoA:phosphate propanoyltransferase (EC 2.3.1.-, 2.3.1.222, 2.3.1.8), encoded by AJJCMD_06720.
- Glycerone-phosphate => Phosphate + 2-Oxopropanal in the cytosol. glycerone-phosphate phosphate-lyase (methylglyoxal-forming) (EC 4.2.3.3), encoded by AJJCMD_15015 or AJJCMD_27530.
- NADPH + H+ + 2-Oxopropanal <=> NADP + Acetol in the cytosol. aldose reductase (methylglyoxal) (EC 1.1.1.-), encoded by AJJCMD_26050.
- NAD + 1,2-Propanediol <=> NADH + H+ + L-Lactaldehyde in the cytosol. Propane-1,2-diol:NAD+ oxidoreductase (EC 1.1.1.77), encoded by AJJCMD_13035.
- NADH + H+ + Propanal <=> NAD + Optal in the cytosol. Propane-1,3-diol:NAD+ 1-oxidoreductase (EC 1.1.1.1, 1.1.1.202), encoded by AJJCMD_01295 or AJJCMD_01340 or AJJCMD_03060 or AJJCMD_06095 or AJJCMD_06680 or AJJCMD_09950 or AJJCMD_18195 or AJJCMD_20990 or AJJCMD_22415 or AJJCMD_31590.
- CoA + 2-Oxobutyrate + 2 Oxidizedferredoxin => CO2 + H+ + Propionyl-CoA + 2 Reducedferredoxin in the cytosol. 2-oxobutanoate:ferredoxin 2-oxidoreductase (CoA-propanoylating) (EC 1.2.7.1, 1.2.7.2), encoded by AJJCMD_18445.

Subsystem: Propanoate metabolism